Metabolic pathways - Brevibacillus formosus (part 3 of 8)
KEGG pathway bfm01100
Organism: Brevibacillus formosus (Prokaryotes > Bacteria > Bacilli > Brevibacillus)
The steps and any description are KEGG's general ones. This genome's genes are matched to them by orthology.

Leucine biosynthesis, 2-oxoisovalerate => 2-oxoisocaproate (module M00432, complete in this genome):
3) (2R,3S)-3-Isopropylmalate <=> 4-Methyl-2-oxopentanoate. (2R,3S)-3-Isopropylmalate + NAD+ <=> (2S)-2-Isopropyl-3-oxosuccinate + NADH + H+ (R04426, EC 1.1.1.85). Catalysed by 3-isopropylmalate dehydrogenase: BP422_03295. Then: 4-Methyl-2-oxopentanoate + CO2 <=> (2S)-2-Isopropyl-3-oxosuccinate (R01652). Non-enzymatic.

Fatty acid biosynthesis, initiation (module M00082, complete in this genome):
1) Acetyl-CoA <=> Malonyl-CoA. ATP + Acetyl-CoA + HCO3- <=> ADP + Orthophosphate + Malonyl-CoA (R00742, EC 6.4.1.2). Catalysed by acetyl-CoA carboxylase, biotin carboxylase subunit: BP422_06855, BP422_08610, BP422_14605; acetyl-CoA carboxylase carboxyl transferase subunit alpha: BP422_02045; acetyl-CoA carboxylase carboxyl transferase subunit beta: BP422_02040; acetyl-CoA carboxylase biotin carboxyl carrier protein: BP422_06850, BP422_08580, BP422_08605, BP422_14600.
2) Malonyl-CoA <=> Malonyl-[acyl-carrier protein]. Malonyl-CoA + Acyl-carrier protein <=> CoA + Malonyl-[acyl-carrier protein] (R01626, EC 2.3.1.39). Catalysed by [acyl-carrier-protein] S-malonyltransferase: BP422_10070, BP422_11105, BP422_13485.
3) From the substrate of step 1: Acetyl-CoA <=> Acetyl-[acyl-carrier protein]. Reaction R01624. No gene is listed for this step.
4) Acetyl-[acyl-carrier protein] + Malonyl-[acyl-carrier protein] <=> Acetoacetyl-[acp]. Acetyl-[acyl-carrier protein] + Malonyl-[acyl-carrier protein] <=> Acetoacetyl-[acp] + CO2 + Acyl-carrier protein (R04355, EC 2.3.1.179). Catalysed by 3-oxoacyl-[acyl-carrier-protein] synthase II: BP422_13470, BP422_17530.
* Alternative to steps 3-4: Acetyl-CoA + Malonyl-[acyl-carrier protein] <=> Acetoacetyl-[acp]. Acetyl-CoA + Malonyl-[acyl-carrier protein] <=> Acetoacetyl-[acp] + CoA + CO2 (R10707, EC 2.3.1.180). Catalysed by 3-oxoacyl-[acyl-carrier-protein] synthase III: BP422_04315, BP422_08140, BP422_13490, BP422_19075.

Proline metabolism (module M00972, complete in this genome):
1) L-Ornithine <=> L-Glutamate 5-semialdehyde. L-Ornithine + 2-Oxoglutarate <=> L-Glutamate 5-semialdehyde + L-Glutamate (R00667, EC 2.6.1.13). Catalysed by ornithine--oxo-acid transaminase: BP422_06445.
2) L-Glutamate 5-semialdehyde <=> (S)-1-Pyrroline-5-carboxylate. L-Glutamate 5-semialdehyde <=> (S)-1-Pyrroline-5-carboxylate + H2O (R03314). Non-enzymatic.
3) (S)-1-Pyrroline-5-carboxylate <=> L-Proline. L-Proline + NAD+ <=> (S)-1-Pyrroline-5-carboxylate + NADH + H+ (R01248, EC 1.5.1.2). Catalysed by pyrroline-5-carboxylate reductase: BP422_20340. Alternatively: L-Proline + NADP+ <=> (S)-1-Pyrroline-5-carboxylate + NADPH + H+ (R01251, EC 1.5.1.2). Catalysed by pyrroline-5-carboxylate reductase: BP422_20340.
4) L-Proline <=> (S)-1-Pyrroline-5-carboxylate. L-Proline + Quinone <=> (S)-1-Pyrroline-5-carboxylate + Hydroquinone (R01253, EC 1.5.5.2). Catalysed by proline dehydrogenase: BP422_10365, BP422_20940, BP422_29955.

Thiamine salvage pathway, HMP/HET => TMP (module M00899, complete in this genome):
1) 5-(2-Hydroxyethyl)-4-methylthiazole <=> 4-Methyl-5-(2-phosphooxyethyl)thiazole. ATP + 5-(2-Hydroxyethyl)-4-methylthiazole <=> ADP + 4-Methyl-5-(2-phosphooxyethyl)thiazole (R04448, EC 2.7.1.50). Catalysed by hydroxyethylthiazole kinase: BP422_14945.
2) New starting compound: 4-Amino-5-hydroxymethyl-2-methylpyrimidine <=> 4-Amino-2-methyl-5-(phosphooxymethyl)pyrimidine. ATP + 4-Amino-5-hydroxymethyl-2-methylpyrimidine <=> ADP + 4-Amino-2-methyl-5-(phosphooxymethyl)pyrimidine (R03471, EC 2.7.1.49). Catalysed by hydroxymethylpyrimidine/phosphomethylpyrimidine kinase: BP422_05830.
3) 4-Amino-2-methyl-5-(phosphooxymethyl)pyrimidine <=> 4-Amino-5-hydroxymethyl-2-methylpyrimidine diphosphate. ATP + 4-Amino-2-methyl-5-(phosphooxymethyl)pyrimidine <=> ADP + 4-Amino-5-hydroxymethyl-2-methylpyrimidine diphosphate (R04509, EC 2.7.4.7). Catalysed by hydroxymethylpyrimidine/phosphomethylpyrimidine kinase: BP422_05830.
4) 4-Amino-5-hydroxymethyl-2-methylpyrimidine diphosphate + 4-Methyl-5-(2-phosphooxyethyl)thiazole <=> Thiamin monophosphate. 4-Amino-5-hydroxymethyl-2-methylpyrimidine diphosphate + 4-Methyl-5-(2-phosphooxyethyl)thiazole <=> Diphosphate + Thiamin monophosphate (R03223, EC 2.5.1.3). Catalysed by thiamine-phosphate pyrophosphorylase: BP422_11245.

C10-C20 isoprenoid biosynthesis, bacteria (module M00364, complete in this genome):
1) Dimethylallyl diphosphate + Isopentenyl diphosphate <=> Geranyl diphosphate. Dimethylallyl diphosphate + Isopentenyl diphosphate <=> Diphosphate + Geranyl diphosphate (R01658, EC 2.5.1.1). Catalysed by geranylgeranyl diphosphate synthase, type II: BP422_06900.
2) Geranyl diphosphate + Isopentenyl diphosphate <=> trans,trans-Farnesyl diphosphate. Geranyl diphosphate + Isopentenyl diphosphate <=> Diphosphate + trans,trans-Farnesyl diphosphate (R02003, EC 2.5.1.10). Catalysed by geranylgeranyl diphosphate synthase, type II: BP422_06900.
3) trans,trans-Farnesyl diphosphate + Isopentenyl diphosphate <=> Geranylgeranyl diphosphate. trans,trans-Farnesyl diphosphate + Isopentenyl diphosphate <=> Diphosphate + Geranylgeranyl diphosphate (R02061, EC 2.5.1.29). Catalysed by geranylgeranyl diphosphate synthase, type II: BP422_06900.

Proline biosynthesis, glutamate => proline (module M00015, complete in this genome):
1) L-Glutamate <=> L-Glutamyl 5-phosphate. ATP + L-Glutamate <=> ADP + L-Glutamyl 5-phosphate (R00239, EC 2.7.2.11). Catalysed by glutamate 5-kinase: BP422_20330.
2) L-Glutamyl 5-phosphate <=> L-Glutamate 5-semialdehyde. L-Glutamate 5-semialdehyde + Orthophosphate + NADP+ <=> L-Glutamyl 5-phosphate + NADPH + H+ (R03313, EC 1.2.1.41). Catalysed by glutamate-5-semialdehyde dehydrogenase: BP422_20335.
3) L-Glutamate 5-semialdehyde <=> (S)-1-Pyrroline-5-carboxylate. L-Glutamate 5-semialdehyde <=> (S)-1-Pyrroline-5-carboxylate + H2O (R03314). Non-enzymatic.
4) (S)-1-Pyrroline-5-carboxylate <=> L-Proline. Reaction R01251 (BP422_20340), as in step 3 of module M00972.

Pyruvate oxidation, pyruvate => acetyl-CoA (module M00307, complete in this genome):
1) Pyruvate + Thiamin diphosphate => 2-(alpha-Hydroxyethyl)thiamine diphosphate. Pyruvate + Thiamin diphosphate <=> 2-(alpha-Hydroxyethyl)thiamine diphosphate + CO2 (R00014, EC 1.2.4.1, 2.2.1.6). Catalysed by pyruvate dehydrogenase E1 component subunit alpha: BP422_11610; pyruvate dehydrogenase E1 component subunit beta: BP422_11605; acetolactate synthase I/II/III large subunit: BP422_03275; acetolactate synthase I/III small subunit: BP422_03280.
2) 2-(alpha-Hydroxyethyl)thiamine diphosphate + Enzyme N6-(lipoyl)lysine <=> [Dihydrolipoyllysine-residue acetyltransferase] S-acetyldihydrolipoyllysine + Thiamin diphosphate (R03270, EC 1.2.4.1). Catalysed by pyruvate dehydrogenase E1 component subunit alpha: BP422_11610; pyruvate dehydrogenase E1 component subunit beta: BP422_11605.
3) [Dihydrolipoyllysine-residue acetyltransferase] S-acetyldihydrolipoyllysine => Acetyl-CoA + Enzyme N6-(dihydrolipoyl)lysine. Acetyl-CoA + Enzyme N6-(dihydrolipoyl)lysine <=> CoA + [Dihydrolipoyllysine-residue acetyltransferase] S-acetyldihydrolipoyllysine (R02569, EC 2.3.1.12). Catalysed by pyruvate dehydrogenase E2 component (dihydrolipoyllysine-residue acetyltransferase): BP422_11600, BP422_21715.
* Alternative to steps 1-3: Pyruvate <=> Acetyl-CoA. Pyruvate + CoA + NAD+ <=> Acetyl-CoA + CO2 + NADH + H+ (R00209, EC 1.2.1.104). Catalysed by pyruvate dehydrogenase E1 component subunit alpha: BP422_11610; pyruvate dehydrogenase E1 component subunit beta: BP422_11605; dihydrolipoyl dehydrogenase: BP422_07045, BP422_09040, BP422_11595, BP422_21710; pyruvate dehydrogenase E2 component (dihydrolipoyllysine-residue acetyltransferase): BP422_11600, BP422_21715. Alternatively: 2 Reduced ferredoxin + Acetyl-CoA + CO2 + 2 H+ <=> 2 Oxidized ferredoxin + Pyruvate + CoA (R01196, EC 1.2.7.11). Catalysed by 2-oxoglutarate/2-oxoacid ferredoxin oxidoreductase subunit alpha: BP422_12350; 2-oxoglutarate/2-oxoacid ferredoxin oxidoreductase subunit beta: BP422_12345.
4) Enzyme N6-(dihydrolipoyl)lysine <=> Enzyme N6-(lipoyl)lysine. Reaction R07618 (BP422_07045, BP422_09040, BP422_11595, BP422_21710), as in step 6 of module M00009.

Phosphatidylethanolamine (PE) biosynthesis, PA => PS => PE (module M00093, complete in this genome):
1) Phosphatidate <=> CDP-diacylglycerol. CTP + Phosphatidate <=> Diphosphate + CDP-diacylglycerol (R01799, EC 2.7.7.41). Catalysed by phosphatidate cytidylyltransferase: BP422_12610.
2) CDP-diacylglycerol <=> Phosphatidylserine. CDP-diacylglycerol + L-Serine <=> CMP + Phosphatidylserine (R01800, EC 2.7.8.8). Catalysed by CDP-diacylglycerol---serine O-phosphatidyltransferase: BP422_26370.
3) Phosphatidylserine <=> Phosphatidylethanolamine. Phosphatidylserine <=> Phosphatidylethanolamine + CO2 (R02055, EC 4.1.1.65). Catalysed by phosphatidylserine decarboxylase: BP422_28920.

Arginine biosynthesis, ornithine => arginine (module M00844, complete in this genome):
1) Carbamoyl phosphate + L-Ornithine <=> L-Citrulline. Carbamoyl phosphate + L-Ornithine <=> Orthophosphate + L-Citrulline (R01398, EC 2.1.3.3). Catalysed by ornithine carbamoyltransferase: BP422_22505.
2) L-Citrulline + L-Aspartate <=> N-(L-Arginino)succinate. ATP + L-Citrulline + L-Aspartate <=> AMP + Diphosphate + N-(L-Arginino)succinate (R01954, EC 6.3.4.5). Catalysed by argininosuccinate synthase: BP422_22485.
3) N-(L-Arginino)succinate <=> L-Arginine + Fumarate. N-(L-Arginino)succinate <=> Fumarate + L-Arginine (R01086, EC 4.3.2.1). Catalysed by argininosuccinate lyase: BP422_18260, BP422_22480.

Lipoic acid biosynthesis, animals and bacteria, octanoyl-ACP => dihydrolipoyl-H => dihydrolipoyl-E2 (module M00883, complete in this genome):
1) Octanoyl-[acp] <=> [Glycine cleavage system H]-N6-octanoyl-L-lysine. Octanoyl-[acp] + Glycine cleavage system H <=> [Glycine cleavage system H]-N6-octanoyl-L-lysine + Acyl-carrier protein (R12428, EC 2.3.1.181). Catalysed by lipoyl(octanoyl) transferase: BP422_06705.
2) [Glycine cleavage system H]-N6-octanoyl-L-lysine <=> Dihydrolipoylprotein. [Glycine cleavage system H]-N6-octanoyl-L-lysine + [Fe-S] cluster scaffold protein carrying a [4Fe-4S]2+ cluster + 2 S-Adenosyl-L-methionine + 2 Reduced [2Fe-2S] ferredoxin + 8 H+ <=> Dihydrolipoylprotein + [Fe-S] cluster scaffold protein + 2 Hydrogen sulfide + 4 Fe2+ + 2 L-Methionine + 2 5'-Deoxyadenosine + 2 Oxidized [2Fe-2S] ferredoxin (R12424, EC 2.8.1.8). Catalysed by lipoyl synthase: BP422_19875.
3) Dihydrolipoylprotein <=> Enzyme N6-(dihydrolipoyl)lysine. Dihydrolipoylprotein + Lipoyl-carrier protein E2 <=> Glycine cleavage system H + Enzyme N6-(dihydrolipoyl)lysine (R12432, EC 2.3.1.204). Catalysed by lipoyl-[GcvH]:protein N-lipoyltransferase: BP422_12310.

Staphylopine biosynthesis, L-histidine => staphylopine (module M00949, complete in this genome):
1) L-Histidine <=> D-Histidine (R12313, EC 5.1.1.24). Catalysed by histidine racemase: BP422_09275.
2) D-Histidine <=> (2S)-2-Amino-4-{[(1R)-1-carboxy-2-(1H-imidazol-4-yl)ethyl]amino}butanoate. S-Adenosyl-L-methionine + D-Histidine <=> (2S)-2-Amino-4-{[(1R)-1-carboxy-2-(1H-imidazol-4-yl)ethyl]amino}butanoate + 5'-Methylthioadenosine (R12341, EC 2.5.1.152). Catalysed by histidine 2-aminobutanoyltransferase: BP422_09280.
3) (2S)-2-Amino-4-{[(1R)-1-carboxy-2-(1H-imidazol-4-yl)ethyl]amino}butanoate <=> Staphylopine. Staphylopine + NADP+ + H2O <=> (2S)-2-Amino-4-{[(1R)-1-carboxy-2-(1H-imidazol-4-yl)ethyl]amino}butanoate + Pyruvate + NADPH + H+ (R12237, EC 1.5.1.52). Catalysed by staphylopine/pseudopaline/yersinopine dehydrogenase: BP422_09285.

GDP-Man biosynthesis, Fru-6P => GDP-Man (module M01000, complete in this genome):
1) D-Fructose 6-phosphate <=> D-Mannose 6-phosphate. D-Mannose 6-phosphate <=> D-Fructose 6-phosphate (R00772, EC 5.3.1.8). Catalysed by glucose/mannose-6-phosphate isomerase: BP422_24610.
2) D-Mannose 6-phosphate <=> D-Mannose 1-phosphate (R01818, EC 5.4.2.8). Catalysed by mannose-1-phosphate guanylyltransferase / phosphomannomutase: BP422_14270.
3) D-Mannose 1-phosphate <=> GDP-mannose. GTP + D-Mannose 1-phosphate <=> Diphosphate + GDP-mannose (R00885, EC 2.7.7.13). Catalysed by mannose-1-phosphate guanylyltransferase: BP422_03900; mannose-1-phosphate guanylyltransferase / phosphomannomutase: BP422_14270.

GDP-D-Rha biosynthesis, GDP-Man => GDP-D-Rha (module M01018, complete in this genome):
1) GDP-mannose <=> GDP-4-dehydro-6-deoxy-D-mannose. GDP-mannose <=> GDP-4-dehydro-6-deoxy-D-mannose + H2O (R00888, EC 4.2.1.47). Catalysed by GDPmannose 4,6-dehydratase: BP422_03975.
2) GDP-4-dehydro-6-deoxy-D-mannose <=> GDP-6-deoxy-D-mannose. GDP-6-deoxy-D-mannose + NAD+ <=> GDP-4-dehydro-6-deoxy-D-mannose + NADH + H+ (R03397, EC 1.1.1.281). Catalysed by GDP-4-dehydro-6-deoxy-D-mannose reductase: BP422_03945. Alternatively: GDP-6-deoxy-D-mannose + NADP+ <=> GDP-4-dehydro-6-deoxy-D-mannose + NADPH + H+ (R03399, EC 1.1.1.281). Catalysed by GDP-4-dehydro-6-deoxy-D-mannose reductase: BP422_03945.

Cysteine biosynthesis, serine => cysteine (module M00021, complete in this genome):
1) L-Serine <=> O-Acetyl-L-serine. L-Serine + Acetyl-CoA <=> O-Acetyl-L-serine + CoA (R00586, EC 2.3.1.30). Catalysed by serine O-acetyltransferase: BP422_26400.
2) O-Acetyl-L-serine + Hydrogen sulfide <=> L-Cysteine. O-Acetyl-L-serine + Hydrogen sulfide <=> L-Cysteine + Acetate (R00897, EC 2.5.1.47). Catalysed by cysteine synthase: BP422_03785, BP422_26240.

Assimilatory nitrate reduction, nitrate => ammonia (module M00531, complete in this genome):
1) Nitrate <=> Nitrite. Nitrite + Acceptor + H2O <=> Nitrate + Reduced acceptor (R00798, EC 1.7.99.-). Catalysed by assimilatory nitrate reductase catalytic subunit: BP422_19310.
2) Nitrite <=> Ammonia. Ammonia + 2 H2O + 6 Oxidized ferredoxin <=> Nitrite + 6 Reduced ferredoxin + 6 H+ (R00790, EC 1.7.7.1). Catalysed by ferredoxin-nitrite reductase: BP422_17045.

Phosphate acetyltransferase-acetate kinase pathway, acetyl-CoA => acetate (module M00579, complete in this genome):
1) Acetyl-CoA <=> Acetyl phosphate. Acetyl-CoA + Orthophosphate <=> CoA + Acetyl phosphate (R00230, EC 2.3.1.8). Catalysed by putative phosphotransacetylase: BP422_23720.
2) Acetyl phosphate <=> Acetate. ATP + Acetate <=> ADP + Acetyl phosphate (R00315, EC 2.7.2.1). Catalysed by acetate kinase: BP422_20525.

UDP-GlcA/GalA biosynthesis, UDP-Glc => UDP-GlcA => UDP-GalA (module M00999, complete in this genome):
1) UDP-glucose <=> UDP-glucuronate. UDP-glucose + H2O + 2 NAD+ <=> UDP-glucuronate + 2 NADH + 2 H+ (R00286, EC 1.1.1.22). Catalysed by UDPglucose 6-dehydrogenase: BP422_07830.
2) UDP-glucuronate <=> UDP-D-galacturonate (R01385, EC 5.1.3.6). Catalysed by UDP-glucuronate 4-epimerase: BP422_16995.

beta-Oxidation (module M00087, partly present):
1) Palmitoyl-CoA <=> trans-Hexadec-2-enoyl-CoA. Reaction R01279. No gene is listed for this step.
2) trans-Hexadec-2-enoyl-CoA <=> (S)-3-Hydroxyhexadecanoyl-CoA. (S)-3-Hydroxyhexadecanoyl-CoA <=> trans-Hexadec-2-enoyl-CoA + H2O (R04738, EC 4.2.1.17). Catalysed by enoyl-CoA hydratase: BP422_20775; enoyl-CoA hydratase: BP422_03515.
3) (S)-3-Hydroxyhexadecanoyl-CoA <=> 3-Oxopalmitoyl-CoA. (S)-3-Hydroxyhexadecanoyl-CoA + NAD+ <=> 3-Oxopalmitoyl-CoA + NADH + H+ (R04737, EC 1.1.1.35). Catalysed by 3-hydroxyacyl-CoA dehydrogenase: BP422_20310.
4) 3-Oxopalmitoyl-CoA <=> Tetradecanoyl-CoA + Acetyl-CoA. Tetradecanoyl-CoA + Acetyl-CoA <=> CoA + 3-Oxopalmitoyl-CoA (R03991, EC 2.3.1.16). Catalysed by acetyl-CoA acyltransferase: BP422_20305.
5) Tetradecanoyl-CoA <=> trans-Tetradec-2-enoyl-CoA. Reaction R03990. No gene is listed for this step.
6) trans-Tetradec-2-enoyl-CoA <=> (S)-3-Hydroxytetradecanoyl-CoA. (S)-3-Hydroxytetradecanoyl-CoA <=> trans-Tetradec-2-enoyl-CoA + H2O (R04740, EC 4.2.1.17). Catalysed by enoyl-CoA hydratase: BP422_20775; enoyl-CoA hydratase: BP422_03515.
7) (S)-3-Hydroxytetradecanoyl-CoA <=> 3-Oxotetradecanoyl-CoA. (S)-3-Hydroxytetradecanoyl-CoA + NAD+ <=> 3-Oxotetradecanoyl-CoA + NADH (R04739, EC 1.1.1.35). Catalysed by 3-hydroxyacyl-CoA dehydrogenase: BP422_20310.
8) 3-Oxotetradecanoyl-CoA <=> Lauroyl-CoA + Acetyl-CoA. Lauroyl-CoA + Acetyl-CoA <=> CoA + 3-Oxotetradecanoyl-CoA (R03858, EC 2.3.1.16). Catalysed by acetyl-CoA acyltransferase: BP422_20305.
9) Lauroyl-CoA <=> 2-trans-Dodecenoyl-CoA. Reaction R03857. No gene is listed for this step.
10) 2-trans-Dodecenoyl-CoA <=> (S)-3-Hydroxydodecanoyl-CoA. (S)-3-Hydroxydodecanoyl-CoA <=> 2-trans-Dodecenoyl-CoA + H2O (R04170, EC 4.2.1.17). Catalysed by enoyl-CoA hydratase: BP422_20775; enoyl-CoA hydratase: BP422_03515.
11) (S)-3-Hydroxydodecanoyl-CoA <=> 3-Oxododecanoyl-CoA. (S)-3-Hydroxydodecanoyl-CoA + NAD+ <=> 3-Oxododecanoyl-CoA + NADH + H+ (R04741, EC 1.1.1.35). Catalysed by 3-hydroxyacyl-CoA dehydrogenase: BP422_20310.
12) 3-Oxododecanoyl-CoA <=> Decanoyl-CoA + Acetyl-CoA. Decanoyl-CoA + Acetyl-CoA <=> CoA + 3-Oxododecanoyl-CoA (R04742, EC 2.3.1.16). Catalysed by acetyl-CoA acyltransferase: BP422_20305.
13) Decanoyl-CoA <=> trans-Dec-2-enoyl-CoA. Reaction R04754. No gene is listed for this step.
14) trans-Dec-2-enoyl-CoA <=> (S)-Hydroxydecanoyl-CoA. (S)-Hydroxydecanoyl-CoA <=> trans-Dec-2-enoyl-CoA + H2O (R04744, EC 4.2.1.17). Catalysed by enoyl-CoA hydratase: BP422_20775; enoyl-CoA hydratase: BP422_03515.
15) (S)-Hydroxydecanoyl-CoA <=> 3-Oxodecanoyl-CoA. (S)-Hydroxydecanoyl-CoA + NAD+ <=> 3-Oxodecanoyl-CoA + NADH + H+ (R04743, EC 1.1.1.35). Catalysed by 3-hydroxyacyl-CoA dehydrogenase: BP422_20310.
16) 3-Oxodecanoyl-CoA <=> Octanoyl-CoA + Acetyl-CoA. Octanoyl-CoA + Acetyl-CoA <=> CoA + 3-Oxodecanoyl-CoA (R03778, EC 2.3.1.16). Catalysed by acetyl-CoA acyltransferase: BP422_20305.
17) Octanoyl-CoA <=> trans-Oct-2-enoyl-CoA. Reaction R03777. No gene is listed for this step.
18) trans-Oct-2-enoyl-CoA <=> (S)-3-Hydroxyoctanoyl-CoA. (S)-3-Hydroxyoctanoyl-CoA <=> trans-Oct-2-enoyl-CoA + H2O (R04746, EC 4.2.1.17). Catalysed by enoyl-CoA hydratase: BP422_20775; enoyl-CoA hydratase: BP422_03515.
19) (S)-3-Hydroxyoctanoyl-CoA <=> 3-Oxooctanoyl-CoA. (S)-3-Hydroxyoctanoyl-CoA + NAD+ <=> 3-Oxooctanoyl-CoA + NADH + H+ (R04745, EC 1.1.1.35). Catalysed by 3-hydroxyacyl-CoA dehydrogenase: BP422_20310.
20) 3-Oxooctanoyl-CoA <=> Hexanoyl-CoA + Acetyl-CoA. Hexanoyl-CoA + Acetyl-CoA <=> CoA + 3-Oxooctanoyl-CoA (R04747, EC 2.3.1.16). Catalysed by acetyl-CoA acyltransferase: BP422_20305.
21) Hexanoyl-CoA <=> trans-Hex-2-enoyl-CoA. Hexanoyl-CoA + FAD <=> trans-Hex-2-enoyl-CoA + FADH2 (R04751, EC 1.3.8.1). Catalysed by butyryl-CoA dehydrogenase: BP422_23155.
22) trans-Hex-2-enoyl-CoA <=> (S)-Hydroxyhexanoyl-CoA. (S)-Hydroxyhexanoyl-CoA <=> trans-Hex-2-enoyl-CoA + H2O (R04749, EC 4.2.1.17). Catalysed by enoyl-CoA hydratase: BP422_20775.
23) (S)-Hydroxyhexanoyl-CoA <=> 3-Oxohexanoyl-CoA. (S)-Hydroxyhexanoyl-CoA + NAD+ <=> 3-Oxohexanoyl-CoA + NADH + H+ (R04748, EC 1.1.1.35). Catalysed by 3-hydroxyacyl-CoA dehydrogenase: BP422_20310.
24) 3-Oxohexanoyl-CoA <=> Butanoyl-CoA + Acetyl-CoA. Acetyl-CoA + Butanoyl-CoA <=> CoA + 3-Oxohexanoyl-CoA (R01177, EC 2.3.1.16, 2.3.1.9). Catalysed by acetyl-CoA C-acetyltransferase: BP422_03495, BP422_06220, BP422_20755, BP422_22960, BP422_23170; acetyl-CoA acyltransferase: BP422_20305.
25) Butanoyl-CoA <=> Crotonoyl-CoA. Butanoyl-CoA + FAD <=> FADH2 + Crotonoyl-CoA (R01175, EC 1.3.8.1). Catalysed by butyryl-CoA dehydrogenase: BP422_23155.
26) Crotonoyl-CoA <=> (S)-3-Hydroxybutanoyl-CoA. (S)-3-Hydroxybutanoyl-CoA <=> Crotonoyl-CoA + H2O (R03026, EC 4.2.1.150, 4.2.1.17). Catalysed by enoyl-CoA hydratase: BP422_20775; short-chain-enoyl-CoA hydratase: BP422_14590; enoyl-CoA hydratase: BP422_03515.
27) (S)-3-Hydroxybutanoyl-CoA <=> Acetoacetyl-CoA. (S)-3-Hydroxybutanoyl-CoA + NAD+ <=> Acetoacetyl-CoA + NADH + H+ (R01975, EC 1.1.1.35). Catalysed by 3-hydroxyacyl-CoA dehydrogenase: BP422_20310.
28) Acetoacetyl-CoA <=> Acetyl-CoA. 2 Acetyl-CoA <=> CoA + Acetoacetyl-CoA (R00238, EC 2.3.1.16, 2.3.1.9). Catalysed by acetyl-CoA C-acetyltransferase: BP422_03495, BP422_06220, BP422_20755, BP422_22960, BP422_23170; acetyl-CoA acyltransferase: BP422_20305.

Cobalamin biosynthesis, anaerobic, uroporphyrinogen III => sirohydrochlorin => cobyrinate a,c-diamide (module M00924, partly present):
1) Uroporphyrinogen III <=> Precorrin 2. 2 S-Adenosyl-L-methionine + Uroporphyrinogen III <=> 2 S-Adenosyl-L-homocysteine + Precorrin 2 (R03194, EC 2.1.1.107). Catalysed by uroporphyrin-III C-methyltransferase: BP422_01525; uroporphyrinogen III methyltransferase / synthase: BP422_17035.
2) Precorrin 2 <=> Sirohydrochlorin. Precorrin 2 + NAD+ <=> Sirohydrochlorin + NADH + H+ (R03947, EC 1.3.1.76). Catalysed by precorrin-2 dehydrogenase: BP422_01530.
3) Sirohydrochlorin <=> Cobalt-sirohydrochlorin. Sirohydrochlorin + Cobalt ion <=> Cobalt-sirohydrochlorin + 2 H+ (R05807, EC 4.99.1.3). Catalysed by sirohydrochlorin cobaltochelatase: BP422_01470.
4) Cobalt-sirohydrochlorin <=> Cobalt-factor III. Reaction R05808. No gene is listed for this step.
5) Cobalt-factor III <=> Cobalt-precorrin 4. S-Adenosyl-L-methionine + Cobalt-factor III + Reduced acceptor <=> S-Adenosyl-L-homocysteine + Cobalt-precorrin 4 + Acceptor (R11580, EC 2.1.1.272). Catalysed by cobalt-factor III methyltransferase: BP422_01465.
6) Cobalt-precorrin 4 <=> Cobalt-precorrin 5A. Cobalt-precorrin 4 + S-Adenosyl-L-methionine <=> Cobalt-precorrin 5A + S-Adenosyl-L-homocysteine (R05810, EC 2.1.1.271). Catalysed by precorrin-4/cobalt-precorrin-4 C11-methyltransferase: BP422_01500.
7) Cobalt-precorrin 5A <=> Cobalt-precorrin 5B. Cobalt-precorrin 5A + H2O <=> Cobalt-precorrin 5B + Acetaldehyde (R07772, EC 3.7.1.12). Catalysed by cobalt-precorrin 5A hydrolase: BP422_01505.
8) Cobalt-precorrin 5B <=> Cobalt-precorrin 6. Cobalt-precorrin 5B + S-Adenosyl-L-methionine <=> Cobalt-precorrin 6 + S-Adenosyl-L-homocysteine (R07773, EC 2.1.1.195). Catalysed by cobalt-precorrin-5B (C1)-methyltransferase: BP422_01485.
9) Cobalt-precorrin 6 <=> Cobalt-dihydro-precorrin 6. Cobalt-precorrin 6 + NADH + H+ <=> Cobalt-dihydro-precorrin 6 + NAD+ (R05812, EC 1.3.1.106). Catalysed by precorrin-6A/cobalt-precorrin-6A reductase: BP422_01475.
10) Cobalt-dihydro-precorrin 6 <=> Cobalt-precorrin 7. Cobalt-dihydro-precorrin 6 + S-Adenosyl-L-methionine <=> Cobalt-precorrin 7 + S-Adenosyl-L-homocysteine + CO2 (R07774, EC 2.1.1.196). Catalysed by precorrin-6B C5,15-methyltransferase / cobalt-precorrin-6B C5,C15-methyltransferase: BP422_01490.
11) Cobalt-precorrin 7 <=> Cobalt-precorrin 8. Cobalt-precorrin 7 + S-Adenosyl-L-methionine <=> Cobalt-precorrin 8 + S-Adenosyl-L-homocysteine (R07775, EC 2.1.1.289). Catalysed by precorrin-6B C5,15-methyltransferase / cobalt-precorrin-6B C5,C15-methyltransferase: BP422_01490.
12) Cobalt-precorrin 8 <=> Cobyrinate (R05814, EC 5.4.99.60). Catalysed by precorrin-8X/cobalt-precorrin-8 methylmutase: BP422_01480.
13) Cobyrinate <=> Cob(II)yrinate a,c diamide. Cobyrinate + 2 L-Glutamine + 2 ATP + 2 H2O <=> Cob(II)yrinate a,c diamide + 2 L-Glutamate + 2 ADP + 2 Orthophosphate (R05815, EC 6.3.5.11). Catalysed by cobyrinic acid a,c-diamide synthase: BP422_01510.

Tetrahydrofolate biosynthesis, GTP => THF (module M00126, partly present):
1) GTP <=> Formamidopyrimidine nucleoside triphosphate. Reaction R00428 (BP422_07500), as in step 1 of module M00988.
2) Formamidopyrimidine nucleoside triphosphate <=> 2,5-Diaminopyrimidine nucleoside triphosphate. Reaction R05046 (BP422_07500), as in step 2 of module M00988.
3) 2,5-Diaminopyrimidine nucleoside triphosphate <=> 2,5-Diamino-6-(5'-triphosphoryl-3',4'-trihydroxy-2'-oxopentyl)-amino-4-oxopyrimidine. Reaction R05048 (BP422_07500), as in step 3 of module M00988.
4) 2,5-Diamino-6-(5'-triphosphoryl-3',4'-trihydroxy-2'-oxopentyl)-amino-4-oxopyrimidine <=> 7,8-Dihydroneopterin 3'-triphosphate. Reaction R04639 (BP422_07500), as in step 4 of module M00988.
5) 7,8-Dihydroneopterin 3'-triphosphate <=> Dihydroneopterin phosphate. Reaction R04638. No gene is listed for this step.
6) Dihydroneopterin phosphate <=> 7,8-Dihydroneopterin. Reaction R04621. No gene is listed for this step.
7) 7,8-Dihydroneopterin <=> 6-(Hydroxymethyl)-7,8-dihydropterin. 7,8-Dihydroneopterin <=> Glycolaldehyde + 6-(Hydroxymethyl)-7,8-dihydropterin (R03504, EC 4.1.2.25). Catalysed by 7,8-dihydroneopterin aldolase/epimerase/oxygenase: BP422_26280.
8) 6-(Hydroxymethyl)-7,8-dihydropterin <=> 6-Hydroxymethyl-7,8-dihydropterin diphosphate. ATP + 6-(Hydroxymethyl)-7,8-dihydropterin <=> AMP + 6-Hydroxymethyl-7,8-dihydropterin diphosphate (R03503, EC 2.7.6.3). Catalysed by 2-amino-4-hydroxy-6-hydroxymethyldihydropteridine diphosphokinase: BP422_26285.
9) From the product of step 7: 6-(Hydroxymethyl)-7,8-dihydropterin <=> Dihydropteroate. 6-(Hydroxymethyl)-7,8-dihydropterin + 4-Aminobenzoate <=> Dihydropteroate + H2O (R03066, EC 2.5.1.15). Catalysed by dihydropteroate synthase: BP422_26275.
10) From the product of step 8: 6-Hydroxymethyl-7,8-dihydropterin diphosphate <=> Dihydropteroate. 6-Hydroxymethyl-7,8-dihydropterin diphosphate + 4-Aminobenzoate <=> Diphosphate + Dihydropteroate (R03067, EC 2.5.1.15). Catalysed by dihydropteroate synthase: BP422_26275.
11) Dihydropteroate <=> Dihydrofolate. ATP + Dihydropteroate + L-Glutamate <=> ADP + Orthophosphate + Dihydrofolate (R02237, EC 6.3.2.12, 6.3.2.17). Catalysed by dihydrofolate synthase / folylpolyglutamate synthase: BP422_04305.
12) Dihydrofolate <=> Tetrahydrofolate. Tetrahydrofolate + NAD+ <=> Dihydrofolate + NADH + H+ (R00936, EC 1.5.1.3). Catalysed by dihydrofolate reductase: BP422_17570. Alternatively: Tetrahydrofolate + NADP+ <=> Dihydrofolate + NADPH + H+ (R00939, EC 1.5.1.3). Catalysed by dihydrofolate reductase: BP422_17570.

Pentose phosphate pathway (Pentose phosphate cycle) (module M00004, partly present):
1) beta-D-Glucose 6-phosphate <=> D-Glucono-1,5-lactone 6-phosphate. beta-D-Glucose 6-phosphate + NADP+ <=> D-Glucono-1,5-lactone 6-phosphate + NADPH + H+ (R02736, EC 1.1.1.363, 1.1.1.49). Catalysed by glucose-6-phosphate 1-dehydrogenase: BP422_14150. Alternatively: beta-D-Glucose 6-phosphate + NAD+ <=> D-Glucono-1,5-lactone 6-phosphate + NADH + H+ (R10907, EC 1.1.1.363). Catalysed by glucose-6-phosphate 1-dehydrogenase: BP422_14150.
2) D-Glucono-1,5-lactone 6-phosphate <=> 6-Phospho-D-gluconate. Reaction R02035. No gene is listed for this step.
3) 6-Phospho-D-gluconate <=> D-Ribulose 5-phosphate. 6-Phospho-D-gluconate + NADP+ <=> D-Ribulose 5-phosphate + CO2 + NADPH + H+ (R01528, EC 1.1.1.44). Catalysed by 6-phosphogluconate dehydrogenase: BP422_08870. Alternatively: 6-Phospho-D-gluconate + NAD+ <=> D-Ribulose 5-phosphate + CO2 + NADH + H+ (R10221, EC 1.1.1.343). Catalysed by 6-phosphogluconate dehydrogenase: BP422_08870.
4) D-Ribulose 5-phosphate <=> D-Xylulose 5-phosphate. Reaction R01529 (BP422_13975), as in step 4 of module M00007.
5) From the product of step 3: D-Ribulose 5-phosphate <=> D-Ribose 5-phosphate. Reaction R01056 (BP422_15060, BP422_23030), as in step 5 of module M00007.
6) D-Ribose 5-phosphate + D-Xylulose 5-phosphate <=> Sedoheptulose 7-phosphate + D-Glyceraldehyde 3-phosphate. Reaction R01641 (BP422_17170), as in step 3 of module M00007.
7) Sedoheptulose 7-phosphate + D-Glyceraldehyde 3-phosphate <=> D-Erythrose 4-phosphate + D-Fructose 6-phosphate. Reaction R08575 (BP422_23115), as in step 2 of module M00007.
8) D-Erythrose 4-phosphate + D-Xylulose 5-phosphate <=> D-Fructose 6-phosphate + D-Glyceraldehyde 3-phosphate. Reaction R01067 (BP422_17170), as in step 1 of module M00007.
9) D-Fructose 6-phosphate <=> alpha-D-Glucose 6-phosphate. Reaction R13199 (BP422_29795, BP422_24610), as in step 2 of module M00001.
10) alpha-D-Glucose 6-phosphate <=> beta-D-Glucose 6-phosphate (R02739, EC 5.3.1.9). Catalysed by glucose-6-phosphate isomerase: BP422_29795; glucose/mannose-6-phosphate isomerase: BP422_24610.

Heme biosynthesis, plants and bacteria, glutamate => heme (module M00121, partly present):
1) L-Glutamate <=> L-Glutamyl-tRNA(Glu). tRNA(Glu) + L-Glutamate + ATP <=> L-Glutamyl-tRNA(Glu) + Diphosphate + AMP (R05578, EC 6.1.1.24). Catalysed by nondiscriminating glutamyl-tRNA synthetase: BP422_26395.
2) L-Glutamyl-tRNA(Glu) <=> (S)-4-Amino-5-oxopentanoate. Reaction R04109 (BP422_04180), as in step 1 of module M00926.
3) (S)-4-Amino-5-oxopentanoate <=> 5-Aminolevulinate. Reaction R02272 (BP422_00485), as in step 2 of module M00926.
4) 5-Aminolevulinate <=> Porphobilinogen. Reaction R00036 (BP422_04200), as in step 3 of module M00926.
5) Porphobilinogen <=> Hydroxymethylbilane. Reaction R00084 (BP422_04190), as in step 4 of module M00926.
6) Hydroxymethylbilane <=> Uroporphyrinogen III. Reaction R03165 (BP422_04195, BP422_17035), as in step 5 of module M00926.
7) Uroporphyrinogen III <=> Coproporphyrinogen III. Reaction R03197 (BP422_04250), as in step 6 of module M00926.
8) Coproporphyrinogen III <=> Protoporphyrinogen IX. Coproporphyrinogen III + 2 S-Adenosyl-L-methionine <=> Protoporphyrinogen IX + 2 CO2 + 2 L-Methionine + 2 5'-Deoxyadenosine (R06895, EC 1.3.98.3). Catalysed by oxygen-independent coproporphyrinogen III oxidase: BP422_04610.
9) Protoporphyrinogen IX <=> Protoporphyrin. Protoporphyrinogen IX + 3 Oxygen <=> Protoporphyrin + 3 Hydrogen peroxide (R03222, EC 1.3.3.4). Catalysed by protoporphyrinogen/coproporphyrinogen III oxidase: BP422_04260.
10) Protoporphyrin <=> Heme. Protoporphyrin + Fe2+ <=> Heme + 2 H+ (R00310, EC 4.98.1.1). Catalysed by protoporphyrin/coproporphyrin ferrochelatase: BP422_04255, BP422_29435.

Lysine biosynthesis, acetyl-DAP pathway, aspartate => lysine (module M00525, partly present):
1) L-Aspartate <=> 4-Phospho-L-aspartate. Reaction R00480 (BP422_03580, BP422_12490, BP422_20020), as in step 1 of module M00017.
2) 4-Phospho-L-aspartate <=> L-Aspartate 4-semialdehyde. Reaction R02291 (BP422_12495), as in step 2 of module M00017.
3) L-Aspartate 4-semialdehyde <=> (2S,4S)-4-Hydroxy-2,3,4,5-tetrahydrodipicolinate. Reaction R10147 (BP422_12485), as in step 3 of module M00527.
4) (2S,4S)-4-Hydroxy-2,3,4,5-tetrahydrodipicolinate <=> 2,3,4,5-Tetrahydrodipicolinate. Reaction R04198 (BP422_07695), as in step 4 of module M00527. Alternatively: Reaction R04199 (BP422_07695), as in step 4 of module M00527.
5) 2,3,4,5-Tetrahydrodipicolinate <=> N-Acetyl-L-2-amino-6-oxopimelate. 2,3,4,5-Tetrahydrodipicolinate + Acetyl-CoA + H2O <=> N-Acetyl-L-2-amino-6-oxopimelate + CoA (R04364, EC 2.3.1.89). Catalysed by tetrahydrodipicolinate N-acetyltransferase: BP422_14840.
6) N-Acetyl-L-2-amino-6-oxopimelate <=> N6-Acetyl-LL-2,6-diaminoheptanedioate. Reaction R04467. No gene is listed for this step.
7) N6-Acetyl-LL-2,6-diaminoheptanedioate <=> LL-2,6-Diaminoheptanedioate. N6-Acetyl-LL-2,6-diaminoheptanedioate + H2O <=> Acetate + LL-2,6-Diaminoheptanedioate (R02733, EC 3.5.1.47). Catalysed by N-acetyldiaminopimelate deacetylase: BP422_14830.
